AGORA2 Escherichia coli Nissle 1917: Tyrosine metabolism
Organism: Escherichia coli Nissle 1917
9 reactions and 21 genes.

1. 3, 4-Dihydroxyphenylethyleneglycol:NAD+ Oxidoreductase (34DHOXPEGOX), EC 1.1.1.1
   3,4-Dihydroxymandelaldehyde + H+ + NADH ⇌ 3,4-Dihydroxyphenylethyleneglycol + NAD+  (cytosol)
   Genes: ECOLIN_RS20505 or ECOLIN_RS02125 or ECOLIN_RS03655 or WP_000737369.1 or ECOLIN_RS08520 or WP_000234746.1 or ECOLIN_RS22355 or ECOLIN_RS07500 or ECOLIN_RS24715

2. Arogenate dehydrogenase (NAD+) (L_AROND), EC 1.3.1.43
   L-Arogenate + NAD+ ⇌ CO2 + NADH + L-tyrosine  (cytosol)
   Genes: 316435.3.1343_10_23.peg

3. 2-iminoacetate synthase (2IMZS)
   S-Adenosyl-L-methionine + NADPH + L-tyrosine ⇌ 5-Deoxyadenosine + H+ + Iminoglycine + L-methionine + NADP+ + p-Cresol  (cytosol)
   Genes: 316435.3.3943.peg

4. Tyrosine Transaminase (TYRTA), EC 2.6.1.1, 2.6.1.5, 2.6.1.57, 2.6.1.9
   2-Oxoglutarate + L-tyrosine ⇌ 3-(4-hydroxyphenyl)pyruvate + L-glutamate  (cytosol)
   Genes: 316435.3.1380_21.peg or 316435.3.2418_16.peg or 316435.3.3031_21.peg or 316435.3.3123_21.peg or 316435.3.3664_21.peg or 316435.3.4309_20.peg

5. 4-Hydroxyphenylpyruvate:Oxygen Oxidoreductase (34HPPOR), EC 1.13.11.27
   3-(4-hydroxyphenyl)pyruvate + O2 → CO2 + homogentisate  (cytosol)
   Genes: ECOLIN_RS24425 or ECOLIN_RS24425

6. 4-Hydroxyphenylpyruvate:oxygen oxidoreductase (decarboxylating) (34HPPORdc)
   2 3-(4-hydroxyphenyl)pyruvate + O2 → 2 4-hydroxyphenylacetate + 2 CO2  (cytosol)
   Genes: WP_000815365.1

7. 3-Maleylpyruvate cis-trans-isomerase (MPTI)
   Maleylpyruvate ⇌ 3-Fumarylpyruvate  (cytosol)
   Genes: WP_000861334.1

8. prephenate dehydrogenase (PPND), EC 1.3.1.12
   NAD+ + Prephenate → 3-(4-hydroxyphenyl)pyruvate + CO2 + NADH  (cytosol)
   Genes: 316435.3.1343_10_23.peg

9. PrephenateNADP+ oxidoreductase(decarboxylating) (PPND2), EC 1.3.1.13
   NADP+ + Prephenate → 3-(4-hydroxyphenyl)pyruvate + CO2 + NADPH  (cytosol)
   Genes: ECOLIN_RS14700

Genes: 316435.3.3943.peg, ECOLIN_RS20505, ECOLIN_RS02125, ECOLIN_RS03655, WP_000737369.1, ECOLIN_RS08520, WP_000234746.1, ECOLIN_RS22355, ECOLIN_RS07500, ECOLIN_RS24715, ECOLIN_RS24425, WP_000815365.1, 316435.3.1343_10_23.peg, WP_000861334.1, ECOLIN_RS14700, 316435.3.1380_21.peg, 316435.3.2418_16.peg, 316435.3.3031_21.peg, 316435.3.3123_21.peg, 316435.3.3664_21.peg, 316435.3.4309_20.peg